Inositol phosphate metabolism in Psychroflexus torquis (strain ATCC 700755 / ACAM 623)
Subsystem of Path2Models BMID000000142703, a genome-scale metabolic model of Psychroflexus torquis (strain ATCC 700755 / ACAM 623). It holds 1 reaction and 1 gene.
The model assigns no subsystems; reactions are grouped by the KEGG pathway of their KEGG reaction, so a group may be only a fragment of its pathway. Arrows are two-way because the pipeline did not curate directions.

1. D-glyceraldehyde-3-phosphate aldose-ketose-isomerase (MNXR5115_i), EC 5.3.1.1
   glycerone phosphate ⇌ D-glyceraldehyde 3-phosphate  (intracellular)
   Genes: P700755_003601